# Phenylalanine, tyrosine and tryptophan biosynthesis - Zymomonas mobilis subsp. pomaceae ATCC 29192
KEGG pathway zmp00400
Organism: Zymomonas mobilis subsp. pomaceae ATCC 29192 (Prokaryotes > Bacteria > Alphaproteobacteria > Zymomonas)
Derived from the reference map by orthology, which does not show that the pathway is active here.
Class: Metabolism > Amino acid metabolism

## Shikimate pathway, phosphoenolpyruvate + erythrose-4P => chorismate (module M00022, complete in this genome)
1) Phosphoenolpyruvate + D-Erythrose 4-phosphate => 2-Dehydro-3-deoxy-D-arabino-heptonate 7-phosphate. Phosphoenolpyruvate + D-Erythrose 4-phosphate + H2O <=> 2-Dehydro-3-deoxy-D-arabino-heptonate 7-phosphate + Orthophosphate (R01826, EC 2.5.1.54). Catalysed by 3-deoxy-7-phosphoheptulonate synthase: Zymop_0982.
2) 2-Dehydro-3-deoxy-D-arabino-heptonate 7-phosphate => 3-Dehydroquinate. 2-Dehydro-3-deoxy-D-arabino-heptonate 7-phosphate <=> 3-Dehydroquinate + Orthophosphate (R03083, EC 4.2.3.4). Catalysed by 3-dehydroquinate synthase: Zymop_0626.
3) 3-Dehydroquinate <=> 3-Dehydroshikimate. 3-Dehydroquinate <=> 3-Dehydroshikimate + H2O (R03084, EC 4.2.1.10). Catalysed by 3-dehydroquinate dehydratase II: Zymop_0505.
4) 3-Dehydroshikimate <=> Shikimate. Shikimate + NADP+ <=> 3-Dehydroshikimate + NADPH + H+ (R02413, EC 1.1.1.25). Catalysed by shikimate dehydrogenase: Zymop_1159.
5) Shikimate => Shikimate 3-phosphate. ATP + Shikimate <=> ADP + Shikimate 3-phosphate (R02412, EC 2.7.1.71). Catalysed by shikimate kinase: Zymop_0625.
6) Shikimate 3-phosphate <=> 5-O-(1-Carboxyvinyl)-3-phosphoshikimate. Phosphoenolpyruvate + Shikimate 3-phosphate <=> Orthophosphate + 5-O-(1-Carboxyvinyl)-3-phosphoshikimate (R03460, EC 2.5.1.19). Catalysed by 3-phosphoshikimate 1-carboxyvinyltransferase: Zymop_1334.
7) 5-O-(1-Carboxyvinyl)-3-phosphoshikimate => Chorismate. 5-O-(1-Carboxyvinyl)-3-phosphoshikimate <=> Chorismate + Orthophosphate (R01714, EC 4.2.3.5). Catalysed by chorismate synthase: Zymop_1423.

## Tryptophan biosynthesis, chorismate => tryptophan (module M00023, complete in this genome)
1) Chorismate => Anthranilate. Chorismate + Ammonia <=> Anthranilate + Pyruvate + H2O (R00985, EC 4.1.3.27). Catalysed by anthranilate synthase component I: Zymop_0749; anthranilate synthase component II: Zymop_0969. Alternatively: Chorismate + L-Glutamine <=> Anthranilate + Pyruvate + L-Glutamate (R00986, EC 4.1.3.27). Catalysed by anthranilate synthase component I: Zymop_0749; anthranilate synthase component II: Zymop_0969.
2) Anthranilate <=> N-(5-Phospho-D-ribosyl)anthranilate. N-(5-Phospho-D-ribosyl)anthranilate + Diphosphate <=> Anthranilate + 5-Phospho-alpha-D-ribose 1-diphosphate (R01073, EC 2.4.2.18). Catalysed by anthranilate phosphoribosyltransferase: Zymop_0970.
3) N-(5-Phospho-D-ribosyl)anthranilate <=> 1-(2-Carboxyphenylamino)-1-deoxy-D-ribulose 5-phosphate (R03509, EC 5.3.1.24). Catalysed by phosphoribosylanthranilate isomerase: Zymop_0633.
4) 1-(2-Carboxyphenylamino)-1-deoxy-D-ribulose 5-phosphate <=> Indoleglycerol phosphate. 1-(2-Carboxyphenylamino)-1-deoxy-D-ribulose 5-phosphate <=> Indoleglycerol phosphate + CO2 + H2O (R03508, EC 4.1.1.48). Catalysed by indole-3-glycerol phosphate synthase: Zymop_0671.
5) Indoleglycerol phosphate <=> L-Tryptophan. L-Serine + Indoleglycerol phosphate <=> L-Tryptophan + D-Glyceraldehyde 3-phosphate + H2O (R02722, EC 4.2.1.20). Catalysed by tryptophan synthase alpha chain: Zymop_0635; tryptophan synthase beta chain: Zymop_0634.

## Phenylalanine biosynthesis, chorismate => phenylpyruvate => phenylalanine (module M00024, complete in this genome)
1) Chorismate <=> Prephenate (R01715, EC 5.4.99.5). Catalysed by chorismate mutase: Zymop_0654.
2) Prephenate => Phenylpyruvate. Prephenate <=> Phenylpyruvate + H2O + CO2 (R01373, EC 4.2.1.51). Catalysed by prephenate dehydratase: Zymop_1438.
3) Phenylpyruvate <=> L-Phenylalanine. L-Phenylalanine + 2-Oxoglutarate <=> Phenylpyruvate + L-Glutamate (R00694, EC 2.6.1.1, 2.6.1.57, 2.6.1.9). Catalysed by aspartate aminotransferase: Zymop_0855; histidinol-phosphate aminotransferase: Zymop_0655, Zymop_0787; aromatic-amino-acid transaminase: Zymop_0331.

## Tyrosine biosynthesis, chorismate => arogenate => tyrosine (module M00040, complete in this genome)
1) Chorismate <=> Prephenate. Reaction R01715 (Zymop_0654), as in step 1 of module M00024.
2) Prephenate => L-Arogenate. Oxaloacetate + L-Arogenate <=> L-Aspartate + Prephenate (R01731, EC 2.6.1.57). Catalysed by aromatic-amino-acid transaminase: Zymop_0331.
3) L-Arogenate => L-Tyrosine. L-Arogenate + NAD+ <=> L-Tyrosine + CO2 + NADH + H+ (R00732, EC 1.3.1.43). Catalysed by cyclohexadieny/prephenate dehydrogenase: Zymop_0788.

## Tyrosine biosynthesis, chorismate => HPP => tyrosine (module M00025, partly present)
1) Chorismate <=> Prephenate. Reaction R01715 (Zymop_0654), as in step 1 of module M00024.
2) Prephenate <=> 3-(4-Hydroxyphenyl)pyruvate. Prephenate + NAD+ <=> 3-(4-Hydroxyphenyl)pyruvate + CO2 + NADH + H+ (R01728, EC 1.3.1.12). Catalysed by cyclohexadieny/prephenate dehydrogenase: Zymop_0788.
3) 3-(4-Hydroxyphenyl)pyruvate <=> L-Tyrosine. L-Tyrosine + 2-Oxoglutarate <=> 3-(4-Hydroxyphenyl)pyruvate + L-Glutamate (R00734, EC 2.6.1.1, 2.6.1.57, 2.6.1.9). Catalysed by aspartate aminotransferase: Zymop_0855; histidinol-phosphate aminotransferase: Zymop_0655, Zymop_0787; aromatic-amino-acid transaminase: Zymop_0331.

## Further reactions
  L-Arogenate => L-Phenylalanine. L-Arogenate <=> L-Phenylalanine + H2O + CO2 (R00691, EC 4.2.1.51). Catalysed by prephenate dehydratase: Zymop_1438.
  Indoleglycerol phosphate <=> Indole. Indoleglycerol phosphate <=> Indole + D-Glyceraldehyde 3-phosphate (R02340, EC 4.2.1.20). Catalysed by tryptophan synthase alpha chain: Zymop_0635; tryptophan synthase beta chain: Zymop_0634.
  Indole => L-Tryptophan. L-Serine + Indole <=> L-Tryptophan + H2O (R00674, EC 4.2.1.20). Catalysed by tryptophan synthase alpha chain: Zymop_0635; tryptophan synthase beta chain: Zymop_0634.

## Modules complete in this genome
  Shikimate pathway, phosphoenolpyruvate + erythrose-4P => chorismate (M00022)
  Tryptophan biosynthesis, chorismate => tryptophan (M00023)
  Phenylalanine biosynthesis, chorismate => phenylpyruvate => phenylalanine (M00024)
  Tyrosine biosynthesis, chorismate => arogenate => tyrosine (M00040)
